One subsystem of Model Exported from COBRA Toolbox (emilpaulitz/PCM), a genome-scale metabolic model of an organism or community that the file does not name: 1530 reactions and 107 genes (part 22 of 60).

650. photosystem II, EC 1.10.3.9
   2 H2O, water [chloroplast] + 4 H+, proton [chloroplast] + 4 Photon [chloroplast] + 2 Plastoquinone-9 [chloroplast] + 0.00847227 prot_G00279 [chloroplast] + 0.0043989 prot_G00287 [chloroplast] + 0.00585607 prot_G00307 [chloroplast] + 0.00411388 prot_G00566 [chloroplast] + 0.00354605 prot_G00567 [chloroplast] + 0.00863284 prot_G00585 [chloroplast] + 0.00334461 prot_G00915 [chloroplast] + 0.00747528 prot_G01159 [chloroplast] + 0.0106272 prot_G01304 [chloroplast] + 0.011025 prot_G01648 [chloroplast] + 0.00884852 prot_G01678 [chloroplast] + 0.00340117 prot_G01683 [chloroplast] + 0.0266649 prot_G01705 [chloroplast] + 0.0170967 prot_G01706 [chloroplast] + 0.00342562 prot_P56779 [chloroplast] + 0.00150243 prot_P56781 [chloroplast] + 0.0025454 prot_P56782 [chloroplast] + 0.00239724 prot_P56790 [chloroplast] + 0.00163125 prot_P60129 [chloroplast] + 0.00139477 prot_P61839 [chloroplast] + 0.00161446 prot_P62095 [chloroplast] + 0.00152104 prot_P62100 [chloroplast] + 0.00138054 prot_P62109 [chloroplast] + 0.00172321 prot_P62113 [chloroplast] -> O2, oxygen [chloroplast] + 4 H+, proton [thylakoidLumen] + 2 Plastoquinol-9 [chloroplast]
   Genes: ATTaz_0_CG10190 and ATTaz_0_CG10250 and ATTaz_0_CG10360 and ATTaz_0_CG10990 and ATTaz_0_CG11000 and ATTaz_0_1G42060 and ATTaz_0_1G59500 and ATTaz_0_1G70150 and ATTaz_0_2G13910 and ATTaz_0_2G29660 and ATTaz_0_2G29860 and ATTaz_0_3G30370 and ATTaz_0_4G14310 and ATTaz_0_5G64940 and AtCg00070 and AtCg00080 and AtCg00220 and AtCg00300 and AtCg00550 and AtCg00560 and AtCg00570 and AtCg00580 and AtCg00690 and AtCg00700

651. photosystem II, EC 1.10.3.9
   2 H2O, water [chloroplast] + 4 H+, proton [chloroplast] + 4 Photon [chloroplast] + 2 Plastoquinone-9 [chloroplast] + 0.00847227 prot_G00279 [chloroplast] + 0.0043989 prot_G00287 [chloroplast] + 0.00585607 prot_G00307 [chloroplast] + 0.00411388 prot_G00566 [chloroplast] + 0.00354605 prot_G00567 [chloroplast] + 0.00863284 prot_G00585 [chloroplast] + 0.00334461 prot_G00915 [chloroplast] + 0.00747528 prot_G01159 [chloroplast] + 0.0106272 prot_G01304 [chloroplast] + 0.00340117 prot_G01583 [chloroplast] + 0.00884852 prot_G01678 [chloroplast] + 0.0118793 prot_G01703 [chloroplast] + 0.0266649 prot_G01705 [chloroplast] + 0.0170967 prot_G01706 [chloroplast] + 0.00342562 prot_P56779 [chloroplast] + 0.00150243 prot_P56781 [chloroplast] + 0.0025454 prot_P56782 [chloroplast] + 0.00239724 prot_P56790 [chloroplast] + 0.00163125 prot_P60129 [chloroplast] + 0.00139477 prot_P61839 [chloroplast] + 0.00161446 prot_P62095 [chloroplast] + 0.00152104 prot_P62100 [chloroplast] + 0.00138054 prot_P62109 [chloroplast] + 0.00172321 prot_P62113 [chloroplast] -> O2, oxygen [chloroplast] + 4 H+, proton [thylakoidLumen] + 2 Plastoquinol-9 [chloroplast]
   Genes: ATTaz_0_CG10110 and ATTaz_0_CG10250 and ATTaz_0_CG10360 and ATTaz_0_CG10990 and ATTaz_0_CG11080 and ATTaz_0_1G42060 and ATTaz_0_1G59500 and ATTaz_0_1G70150 and ATTaz_0_2G13910 and ATTaz_0_2G29660 and ATTaz_0_2G29860 and ATTaz_0_3G30370 and ATTaz_0_4G14310 and ATTaz_0_5G64940 and AtCg00070 and AtCg00080 and AtCg00220 and AtCg00300 and AtCg00550 and AtCg00560 and AtCg00570 and AtCg00580 and AtCg00690 and AtCg00700

652. photosystem II, EC 1.10.3.9
   2 H2O, water [chloroplast] + 4 H+, proton [chloroplast] + 4 Photon [chloroplast] + 2 Plastoquinone-9 [chloroplast] + 0.00847227 prot_G00279 [chloroplast] + 0.0043989 prot_G00287 [chloroplast] + 0.00585607 prot_G00307 [chloroplast] + 0.00411388 prot_G00566 [chloroplast] + 0.00354605 prot_G00567 [chloroplast] + 0.00863284 prot_G00585 [chloroplast] + 0.00334461 prot_G00915 [chloroplast] + 0.00747528 prot_G01159 [chloroplast] + 0.0106272 prot_G01304 [chloroplast] + 0.00340117 prot_G01583 [chloroplast] + 0.0118793 prot_G01641 [chloroplast] + 0.0266649 prot_G01705 [chloroplast] + 0.0170967 prot_G01706 [chloroplast] + 0.0114665 prot_G01724 [chloroplast] + 0.00342562 prot_P56779 [chloroplast] + 0.00150243 prot_P56781 [chloroplast] + 0.0025454 prot_P56782 [chloroplast] + 0.00239724 prot_P56790 [chloroplast] + 0.00163125 prot_P60129 [chloroplast] + 0.00139477 prot_P61839 [chloroplast] + 0.00161446 prot_P62095 [chloroplast] + 0.00152104 prot_P62100 [chloroplast] + 0.00138054 prot_P62109 [chloroplast] + 0.00172321 prot_P62113 [chloroplast] -> O2, oxygen [chloroplast] + 4 H+, proton [thylakoidLumen] + 2 Plastoquinol-9 [chloroplast]
   Genes: ATTaz_0_CG10050 and ATTaz_0_CG10310 and ATTaz_0_CG10360 and ATTaz_0_CG10990 and ATTaz_0_CG11080 and ATTaz_0_1G42060 and ATTaz_0_1G59500 and ATTaz_0_1G70150 and ATTaz_0_2G13910 and ATTaz_0_2G29660 and ATTaz_0_2G29860 and ATTaz_0_3G30370 and ATTaz_0_4G14310 and ATTaz_0_5G64940 and AtCg00070 and AtCg00080 and AtCg00220 and AtCg00300 and AtCg00550 and AtCg00560 and AtCg00570 and AtCg00580 and AtCg00690 and AtCg00700

653. photosystem II, EC 1.10.3.9
   2 H2O, water [chloroplast] + 4 H+, proton [chloroplast] + 4 Photon [chloroplast] + 2 Plastoquinone-9 [chloroplast] + 0.00847227 prot_G00279 [chloroplast] + 0.0043989 prot_G00287 [chloroplast] + 0.00585607 prot_G00307 [chloroplast] + 0.00411388 prot_G00566 [chloroplast] + 0.00354605 prot_G00567 [chloroplast] + 0.00863284 prot_G00585 [chloroplast] + 0.00334461 prot_G00915 [chloroplast] + 0.00747528 prot_G01159 [chloroplast] + 0.0106272 prot_G01304 [chloroplast] + 0.00340117 prot_G01683 [chloroplast] + 0.0118793 prot_G01703 [chloroplast] + 0.0266649 prot_G01705 [chloroplast] + 0.0170967 prot_G01706 [chloroplast] + 0.0114665 prot_G01724 [chloroplast] + 0.00342562 prot_P56779 [chloroplast] + 0.00150243 prot_P56781 [chloroplast] + 0.0025454 prot_P56782 [chloroplast] + 0.00239724 prot_P56790 [chloroplast] + 0.00163125 prot_P60129 [chloroplast] + 0.00139477 prot_P61839 [chloroplast] + 0.00161446 prot_P62095 [chloroplast] + 0.00152104 prot_P62100 [chloroplast] + 0.00138054 prot_P62109 [chloroplast] + 0.00172321 prot_P62113 [chloroplast] -> O2, oxygen [chloroplast] + 4 H+, proton [thylakoidLumen] + 2 Plastoquinol-9 [chloroplast]
   Genes: ATTaz_0_CG10110 and ATTaz_0_CG10310 and ATTaz_0_CG10360 and ATTaz_0_CG10990 and ATTaz_0_CG11000 and ATTaz_0_1G42060 and ATTaz_0_1G59500 and ATTaz_0_1G70150 and ATTaz_0_2G13910 and ATTaz_0_2G29660 and ATTaz_0_2G29860 and ATTaz_0_3G30370 and ATTaz_0_4G14310 and ATTaz_0_5G64940 and AtCg00070 and AtCg00080 and AtCg00220 and AtCg00300 and AtCg00550 and AtCg00560 and AtCg00570 and AtCg00580 and AtCg00690 and AtCg00700

654. photosystem II, EC 1.10.3.9
   2 H2O, water [chloroplast] + 4 H+, proton [chloroplast] + 4 Photon [chloroplast] + 2 Plastoquinone-9 [chloroplast] + 0.00847227 prot_G00279 [chloroplast] + 0.0043989 prot_G00287 [chloroplast] + 0.00585607 prot_G00307 [chloroplast] + 0.00411388 prot_G00566 [chloroplast] + 0.00354605 prot_G00567 [chloroplast] + 0.00863284 prot_G00585 [chloroplast] + 0.00334461 prot_G00915 [chloroplast] + 0.00747528 prot_G01159 [chloroplast] + 0.0106272 prot_G01304 [chloroplast] + 0.00340117 prot_G01583 [chloroplast] + 0.0170967 prot_G01604 [chloroplast] + 0.011025 prot_G01648 [chloroplast] + 0.00884852 prot_G01678 [chloroplast] + 0.0266649 prot_G01705 [chloroplast] + 0.00342562 prot_P56779 [chloroplast] + 0.00150243 prot_P56781 [chloroplast] + 0.0025454 prot_P56782 [chloroplast] + 0.00239724 prot_P56790 [chloroplast] + 0.00163125 prot_P60129 [chloroplast] + 0.00139477 prot_P61839 [chloroplast] + 0.00161446 prot_P62095 [chloroplast] + 0.00152104 prot_P62100 [chloroplast] + 0.00138054 prot_P62109 [chloroplast] + 0.00172321 prot_P62113 [chloroplast] -> O2, oxygen [chloroplast] + 4 H+, proton [thylakoidLumen] + 2 Plastoquinol-9 [chloroplast]
   Genes: ATTaz_0_CG10190 and ATTaz_0_CG10250 and ATTaz_0_CG10360 and ATTaz_0_CG10850 and ATTaz_0_CG11080 and ATTaz_0_1G42060 and ATTaz_0_1G59500 and ATTaz_0_1G70150 and ATTaz_0_2G13910 and ATTaz_0_2G29660 and ATTaz_0_2G29860 and ATTaz_0_3G30370 and ATTaz_0_4G14310 and ATTaz_0_5G64940 and AtCg00070 and AtCg00080 and AtCg00220 and AtCg00300 and AtCg00550 and AtCg00560 and AtCg00570 and AtCg00580 and AtCg00690 and AtCg00700

655. photosystem II, EC 1.10.3.9
   2 H2O, water [chloroplast] + 4 H+, proton [chloroplast] + 4 Photon [chloroplast] + 2 Plastoquinone-9 [chloroplast] + 0.00847227 prot_G00279 [chloroplast] + 0.0043989 prot_G00287 [chloroplast] + 0.00585607 prot_G00307 [chloroplast] + 0.00411388 prot_G00566 [chloroplast] + 0.00354605 prot_G00567 [chloroplast] + 0.00863284 prot_G00585 [chloroplast] + 0.00334461 prot_G00915 [chloroplast] + 0.00721216 prot_G01119 [chloroplast] + 0.0106272 prot_G01304 [chloroplast] + 0.0170967 prot_G01589 [chloroplast] + 0.0118793 prot_G01643 [chloroplast] + 0.00340117 prot_G01676 [chloroplast] + 0.0266649 prot_G01705 [chloroplast] + 0.0114665 prot_G01724 [chloroplast] + 0.00342562 prot_P56779 [chloroplast] + 0.00150243 prot_P56781 [chloroplast] + 0.0025454 prot_P56782 [chloroplast] + 0.00239724 prot_P56790 [chloroplast] + 0.00163125 prot_P60129 [chloroplast] + 0.00139477 prot_P61839 [chloroplast] + 0.00161446 prot_P62095 [chloroplast] + 0.00152104 prot_P62100 [chloroplast] + 0.00138054 prot_P62109 [chloroplast] + 0.00172321 prot_P62113 [chloroplast] -> O2, oxygen [chloroplast] + 4 H+, proton [thylakoidLumen] + 2 Plastoquinol-9 [chloroplast]
   Genes: ATTaz_0_CG10310 and ATTaz_0_CG10360 and ATTaz_0_CG10700 and ATTaz_0_CG10860 and ATTaz_0_CG11200 and ATTaz_0_1G42060 and ATTaz_0_1G59500 and ATTaz_0_1G70150 and ATTaz_0_2G13910 and ATTaz_0_2G29660 and ATTaz_0_2G29860 and ATTaz_0_3G30370 and ATTaz_0_4G28460 and ATTaz_0_5G64940 and AtCg00070 and AtCg00080 and AtCg00220 and AtCg00300 and AtCg00550 and AtCg00560 and AtCg00570 and AtCg00580 and AtCg00690 and AtCg00700

656. photosystem II, EC 1.10.3.9
   2 H2O, water [chloroplast] + 4 H+, proton [chloroplast] + 4 Photon [chloroplast] + 2 Plastoquinone-9 [chloroplast] + 0.00847227 prot_G00279 [chloroplast] + 0.0043989 prot_G00287 [chloroplast] + 0.00585607 prot_G00307 [chloroplast] + 0.00411388 prot_G00566 [chloroplast] + 0.00354605 prot_G00567 [chloroplast] + 0.00863284 prot_G00585 [chloroplast] + 0.00334461 prot_G00915 [chloroplast] + 0.00747528 prot_G01159 [chloroplast] + 0.0106272 prot_G01304 [chloroplast] + 0.00340117 prot_G01583 [chloroplast] + 0.0118793 prot_G01641 [chloroplast] + 0.00884852 prot_G01678 [chloroplast] + 0.0266649 prot_G01705 [chloroplast] + 0.0170967 prot_G01706 [chloroplast] + 0.00342562 prot_P56779 [chloroplast] + 0.00150243 prot_P56781 [chloroplast] + 0.0025454 prot_P56782 [chloroplast] + 0.00239724 prot_P56790 [chloroplast] + 0.00163125 prot_P60129 [chloroplast] + 0.00139477 prot_P61839 [chloroplast] + 0.00161446 prot_P62095 [chloroplast] + 0.00152104 prot_P62100 [chloroplast] + 0.00138054 prot_P62109 [chloroplast] + 0.00172321 prot_P62113 [chloroplast] -> O2, oxygen [chloroplast] + 4 H+, proton [thylakoidLumen] + 2 Plastoquinol-9 [chloroplast]
   Genes: ATTaz_0_CG10050 and ATTaz_0_CG10250 and ATTaz_0_CG10360 and ATTaz_0_CG10990 and ATTaz_0_CG11080 and ATTaz_0_1G42060 and ATTaz_0_1G59500 and ATTaz_0_1G70150 and ATTaz_0_2G13910 and ATTaz_0_2G29660 and ATTaz_0_2G29860 and ATTaz_0_3G30370 and ATTaz_0_4G14310 and ATTaz_0_5G64940 and AtCg00070 and AtCg00080 and AtCg00220 and AtCg00300 and AtCg00550 and AtCg00560 and AtCg00570 and AtCg00580 and AtCg00690 and AtCg00700

657. photosystem II, EC 1.10.3.9
   2 H2O, water [chloroplast] + 4 H+, proton [chloroplast] + 4 Photon [chloroplast] + 2 Plastoquinone-9 [chloroplast] + 0.00847227 prot_G00279 [chloroplast] + 0.0043989 prot_G00287 [chloroplast] + 0.00585607 prot_G00307 [chloroplast] + 0.00411388 prot_G00566 [chloroplast] + 0.00354605 prot_G00567 [chloroplast] + 0.00863284 prot_G00585 [chloroplast] + 0.00334461 prot_G00915 [chloroplast] + 0.00747528 prot_G01159 [chloroplast] + 0.0106272 prot_G01304 [chloroplast] + 0.011025 prot_G01648 [chloroplast] + 0.00340117 prot_G01676 [chloroplast] + 0.0266649 prot_G01705 [chloroplast] + 0.0170967 prot_G01706 [chloroplast] + 0.0114665 prot_G01724 [chloroplast] + 0.00342562 prot_P56779 [chloroplast] + 0.00150243 prot_P56781 [chloroplast] + 0.0025454 prot_P56782 [chloroplast] + 0.00239724 prot_P56790 [chloroplast] + 0.00163125 prot_P60129 [chloroplast] + 0.00139477 prot_P61839 [chloroplast] + 0.00161446 prot_P62095 [chloroplast] + 0.00152104 prot_P62100 [chloroplast] + 0.00138054 prot_P62109 [chloroplast] + 0.00172321 prot_P62113 [chloroplast] -> O2, oxygen [chloroplast] + 4 H+, proton [thylakoidLumen] + 2 Plastoquinol-9 [chloroplast]
   Genes: ATTaz_0_CG10190 and ATTaz_0_CG10310 and ATTaz_0_CG10360 and ATTaz_0_CG10860 and ATTaz_0_CG10990 and ATTaz_0_1G42060 and ATTaz_0_1G59500 and ATTaz_0_1G70150 and ATTaz_0_2G13910 and ATTaz_0_2G29660 and ATTaz_0_2G29860 and ATTaz_0_3G30370 and ATTaz_0_4G14310 and ATTaz_0_5G64940 and AtCg00070 and AtCg00080 and AtCg00220 and AtCg00300 and AtCg00550 and AtCg00560 and AtCg00570 and AtCg00580 and AtCg00690 and AtCg00700

658. photosystem II, EC 1.10.3.9
   2 H2O, water [chloroplast] + 4 H+, proton [chloroplast] + 4 Photon [chloroplast] + 2 Plastoquinone-9 [chloroplast] + 0.00847227 prot_G00279 [chloroplast] + 0.0043989 prot_G00287 [chloroplast] + 0.00585607 prot_G00307 [chloroplast] + 0.00411388 prot_G00566 [chloroplast] + 0.00354605 prot_G00567 [chloroplast] + 0.00863284 prot_G00585 [chloroplast] + 0.00334461 prot_G00915 [chloroplast] + 0.00747528 prot_G01159 [chloroplast] + 0.0106272 prot_G01304 [chloroplast] + 0.0170967 prot_G01604 [chloroplast] + 0.011025 prot_G01648 [chloroplast] + 0.00340117 prot_G01683 [chloroplast] + 0.0266649 prot_G01705 [chloroplast] + 0.0114665 prot_G01724 [chloroplast] + 0.00342562 prot_P56779 [chloroplast] + 0.00150243 prot_P56781 [chloroplast] + 0.0025454 prot_P56782 [chloroplast] + 0.00239724 prot_P56790 [chloroplast] + 0.00163125 prot_P60129 [chloroplast] + 0.00139477 prot_P61839 [chloroplast] + 0.00161446 prot_P62095 [chloroplast] + 0.00152104 prot_P62100 [chloroplast] + 0.00138054 prot_P62109 [chloroplast] + 0.00172321 prot_P62113 [chloroplast] -> O2, oxygen [chloroplast] + 4 H+, proton [thylakoidLumen] + 2 Plastoquinol-9 [chloroplast]
   Genes: ATTaz_0_CG10190 and ATTaz_0_CG10310 and ATTaz_0_CG10360 and ATTaz_0_CG10850 and ATTaz_0_CG11000 and ATTaz_0_1G42060 and ATTaz_0_1G59500 and ATTaz_0_1G70150 and ATTaz_0_2G13910 and ATTaz_0_2G29660 and ATTaz_0_2G29860 and ATTaz_0_3G30370 and ATTaz_0_4G14310 and ATTaz_0_5G64940 and AtCg00070 and AtCg00080 and AtCg00220 and AtCg00300 and AtCg00550 and AtCg00560 and AtCg00570 and AtCg00580 and AtCg00690 and AtCg00700

659. photosystem II, EC 1.10.3.9
   2 H2O, water [chloroplast] + 4 H+, proton [chloroplast] + 4 Photon [chloroplast] + 2 Plastoquinone-9 [chloroplast] + 0.00847227 prot_G00279 [chloroplast] + 0.0043989 prot_G00287 [chloroplast] + 0.00585607 prot_G00307 [chloroplast] + 0.00411388 prot_G00566 [chloroplast] + 0.00354605 prot_G00567 [chloroplast] + 0.00863284 prot_G00585 [chloroplast] + 0.00334461 prot_G00915 [chloroplast] + 0.00747528 prot_G01159 [chloroplast] + 0.0106272 prot_G01304 [chloroplast] + 0.00340117 prot_G01583 [chloroplast] + 0.0170967 prot_G01604 [chloroplast] + 0.0118793 prot_G01703 [chloroplast] + 0.0266649 prot_G01705 [chloroplast] + 0.0114665 prot_G01724 [chloroplast] + 0.00342562 prot_P56779 [chloroplast] + 0.00150243 prot_P56781 [chloroplast] + 0.0025454 prot_P56782 [chloroplast] + 0.00239724 prot_P56790 [chloroplast] + 0.00163125 prot_P60129 [chloroplast] + 0.00139477 prot_P61839 [chloroplast] + 0.00161446 prot_P62095 [chloroplast] + 0.00152104 prot_P62100 [chloroplast] + 0.00138054 prot_P62109 [chloroplast] + 0.00172321 prot_P62113 [chloroplast] -> O2, oxygen [chloroplast] + 4 H+, proton [thylakoidLumen] + 2 Plastoquinol-9 [chloroplast]
   Genes: ATTaz_0_CG10110 and ATTaz_0_CG10310 and ATTaz_0_CG10360 and ATTaz_0_CG10850 and ATTaz_0_CG11080 and ATTaz_0_1G42060 and ATTaz_0_1G59500 and ATTaz_0_1G70150 and ATTaz_0_2G13910 and ATTaz_0_2G29660 and ATTaz_0_2G29860 and ATTaz_0_3G30370 and ATTaz_0_4G14310 and ATTaz_0_5G64940 and AtCg00070 and AtCg00080 and AtCg00220 and AtCg00300 and AtCg00550 and AtCg00560 and AtCg00570 and AtCg00580 and AtCg00690 and AtCg00700

660. photosystem II, EC 1.10.3.9
   2 H2O, water [chloroplast] + 4 H+, proton [chloroplast] + 4 Photon [chloroplast] + 2 Plastoquinone-9 [chloroplast] + 0.00847227 prot_G00279 [chloroplast] + 0.0043989 prot_G00287 [chloroplast] + 0.00585607 prot_G00307 [chloroplast] + 0.00411388 prot_G00566 [chloroplast] + 0.00354605 prot_G00567 [chloroplast] + 0.00863284 prot_G00585 [chloroplast] + 0.00334461 prot_G00915 [chloroplast] + 0.00747528 prot_G01159 [chloroplast] + 0.0106272 prot_G01304 [chloroplast] + 0.00884852 prot_G01678 [chloroplast] + 0.00340117 prot_G01683 [chloroplast] + 0.0118793 prot_G01703 [chloroplast] + 0.0266649 prot_G01705 [chloroplast] + 0.0170967 prot_G01706 [chloroplast] + 0.00342562 prot_P56779 [chloroplast] + 0.00150243 prot_P56781 [chloroplast] + 0.0025454 prot_P56782 [chloroplast] + 0.00239724 prot_P56790 [chloroplast] + 0.00163125 prot_P60129 [chloroplast] + 0.00139477 prot_P61839 [chloroplast] + 0.00161446 prot_P62095 [chloroplast] + 0.00152104 prot_P62100 [chloroplast] + 0.00138054 prot_P62109 [chloroplast] + 0.00172321 prot_P62113 [chloroplast] -> O2, oxygen [chloroplast] + 4 H+, proton [thylakoidLumen] + 2 Plastoquinol-9 [chloroplast]
   Genes: ATTaz_0_CG10110 and ATTaz_0_CG10250 and ATTaz_0_CG10360 and ATTaz_0_CG10990 and ATTaz_0_CG11000 and ATTaz_0_1G42060 and ATTaz_0_1G59500 and ATTaz_0_1G70150 and ATTaz_0_2G13910 and ATTaz_0_2G29660 and ATTaz_0_2G29860 and ATTaz_0_3G30370 and ATTaz_0_4G14310 and ATTaz_0_5G64940 and AtCg00070 and AtCg00080 and AtCg00220 and AtCg00300 and AtCg00550 and AtCg00560 and AtCg00570 and AtCg00580 and AtCg00690 and AtCg00700

661. photosystem II, EC 1.10.3.9
   2 H2O, water [chloroplast] + 4 H+, proton [chloroplast] + 4 Photon [chloroplast] + 2 Plastoquinone-9 [chloroplast] + 0.00847227 prot_G00279 [chloroplast] + 0.0043989 prot_G00287 [chloroplast] + 0.00585607 prot_G00307 [chloroplast] + 0.00411388 prot_G00566 [chloroplast] + 0.00354605 prot_G00567 [chloroplast] + 0.00863284 prot_G00585 [chloroplast] + 0.00334461 prot_G00915 [chloroplast] + 0.00747528 prot_G01159 [chloroplast] + 0.0106272 prot_G01304 [chloroplast] + 0.0118793 prot_G01641 [chloroplast] + 0.00340117 prot_G01683 [chloroplast] + 0.0266649 prot_G01705 [chloroplast] + 0.0170967 prot_G01706 [chloroplast] + 0.0114665 prot_G01724 [chloroplast] + 0.00342562 prot_P56779 [chloroplast] + 0.00150243 prot_P56781 [chloroplast] + 0.0025454 prot_P56782 [chloroplast] + 0.00239724 prot_P56790 [chloroplast] + 0.00163125 prot_P60129 [chloroplast] + 0.00139477 prot_P61839 [chloroplast] + 0.00161446 prot_P62095 [chloroplast] + 0.00152104 prot_P62100 [chloroplast] + 0.00138054 prot_P62109 [chloroplast] + 0.00172321 prot_P62113 [chloroplast] -> O2, oxygen [chloroplast] + 4 H+, proton [thylakoidLumen] + 2 Plastoquinol-9 [chloroplast]
   Genes: ATTaz_0_CG10050 and ATTaz_0_CG10310 and ATTaz_0_CG10360 and ATTaz_0_CG10990 and ATTaz_0_CG11000 and ATTaz_0_1G42060 and ATTaz_0_1G59500 and ATTaz_0_1G70150 and ATTaz_0_2G13910 and ATTaz_0_2G29660 and ATTaz_0_2G29860 and ATTaz_0_3G30370 and ATTaz_0_4G14310 and ATTaz_0_5G64940 and AtCg00070 and AtCg00080 and AtCg00220 and AtCg00300 and AtCg00550 and AtCg00560 and AtCg00570 and AtCg00580 and AtCg00690 and AtCg00700

662. photosystem II, EC 1.10.3.9
   2 H2O, water [chloroplast] + 4 H+, proton [chloroplast] + 4 Photon [chloroplast] + 2 Plastoquinone-9 [chloroplast] + 0.00847227 prot_G00279 [chloroplast] + 0.0043989 prot_G00287 [chloroplast] + 0.00585607 prot_G00307 [chloroplast] + 0.00411388 prot_G00566 [chloroplast] + 0.00354605 prot_G00567 [chloroplast] + 0.00863284 prot_G00585 [chloroplast] + 0.00334461 prot_G00915 [chloroplast] + 0.00747528 prot_G01159 [chloroplast] + 0.0106272 prot_G01304 [chloroplast] + 0.011025 prot_G01648 [chloroplast] + 0.00340117 prot_G01676 [chloroplast] + 0.00884852 prot_G01678 [chloroplast] + 0.0266649 prot_G01705 [chloroplast] + 0.0170967 prot_G01706 [chloroplast] + 0.00342562 prot_P56779 [chloroplast] + 0.00150243 prot_P56781 [chloroplast] + 0.0025454 prot_P56782 [chloroplast] + 0.00239724 prot_P56790 [chloroplast] + 0.00163125 prot_P60129 [chloroplast] + 0.00139477 prot_P61839 [chloroplast] + 0.00161446 prot_P62095 [chloroplast] + 0.00152104 prot_P62100 [chloroplast] + 0.00138054 prot_P62109 [chloroplast] + 0.00172321 prot_P62113 [chloroplast] -> O2, oxygen [chloroplast] + 4 H+, proton [thylakoidLumen] + 2 Plastoquinol-9 [chloroplast]
   Genes: ATTaz_0_CG10190 and ATTaz_0_CG10250 and ATTaz_0_CG10360 and ATTaz_0_CG10860 and ATTaz_0_CG10990 and ATTaz_0_1G42060 and ATTaz_0_1G59500 and ATTaz_0_1G70150 and ATTaz_0_2G13910 and ATTaz_0_2G29660 and ATTaz_0_2G29860 and ATTaz_0_3G30370 and ATTaz_0_4G14310 and ATTaz_0_5G64940 and AtCg00070 and AtCg00080 and AtCg00220 and AtCg00300 and AtCg00550 and AtCg00560 and AtCg00570 and AtCg00580 and AtCg00690 and AtCg00700

663. photosystem II, EC 1.10.3.9
   2 H2O, water [chloroplast] + 4 H+, proton [chloroplast] + 4 Photon [chloroplast] + 2 Plastoquinone-9 [chloroplast] + 0.00847227 prot_G00279 [chloroplast] + 0.0043989 prot_G00287 [chloroplast] + 0.00585607 prot_G00307 [chloroplast] + 0.00411388 prot_G00566 [chloroplast] + 0.00354605 prot_G00567 [chloroplast] + 0.00863284 prot_G00585 [chloroplast] + 0.00334461 prot_G00915 [chloroplast] + 0.00747528 prot_G01159 [chloroplast] + 0.0106272 prot_G01304 [chloroplast] + 0.0170967 prot_G01604 [chloroplast] + 0.011025 prot_G01648 [chloroplast] + 0.00884852 prot_G01678 [chloroplast] + 0.00340117 prot_G01683 [chloroplast] + 0.0266649 prot_G01705 [chloroplast] + 0.00342562 prot_P56779 [chloroplast] + 0.00150243 prot_P56781 [chloroplast] + 0.0025454 prot_P56782 [chloroplast] + 0.00239724 prot_P56790 [chloroplast] + 0.00163125 prot_P60129 [chloroplast] + 0.00139477 prot_P61839 [chloroplast] + 0.00161446 prot_P62095 [chloroplast] + 0.00152104 prot_P62100 [chloroplast] + 0.00138054 prot_P62109 [chloroplast] + 0.00172321 prot_P62113 [chloroplast] -> O2, oxygen [chloroplast] + 4 H+, proton [thylakoidLumen] + 2 Plastoquinol-9 [chloroplast]
   Genes: ATTaz_0_CG10190 and ATTaz_0_CG10250 and ATTaz_0_CG10360 and ATTaz_0_CG10850 and ATTaz_0_CG11000 and ATTaz_0_1G42060 and ATTaz_0_1G59500 and ATTaz_0_1G70150 and ATTaz_0_2G13910 and ATTaz_0_2G29660 and ATTaz_0_2G29860 and ATTaz_0_3G30370 and ATTaz_0_4G14310 and ATTaz_0_5G64940 and AtCg00070 and AtCg00080 and AtCg00220 and AtCg00300 and AtCg00550 and AtCg00560 and AtCg00570 and AtCg00580 and AtCg00690 and AtCg00700

664. photosystem II, EC 1.10.3.9
   2 H2O, water [chloroplast] + 4 H+, proton [chloroplast] + 4 Photon [chloroplast] + 2 Plastoquinone-9 [chloroplast] + 0.00847227 prot_G00279 [chloroplast] + 0.0043989 prot_G00287 [chloroplast] + 0.00585607 prot_G00307 [chloroplast] + 0.00411388 prot_G00566 [chloroplast] + 0.00354605 prot_G00567 [chloroplast] + 0.00863284 prot_G00585 [chloroplast] + 0.00334461 prot_G00915 [chloroplast] + 0.00747528 prot_G01159 [chloroplast] + 0.0106272 prot_G01304 [chloroplast] + 0.00340117 prot_G01583 [chloroplast] + 0.0170967 prot_G01604 [chloroplast] + 0.00884852 prot_G01678 [chloroplast] + 0.0118793 prot_G01703 [chloroplast] + 0.0266649 prot_G01705 [chloroplast] + 0.00342562 prot_P56779 [chloroplast] + 0.00150243 prot_P56781 [chloroplast] + 0.0025454 prot_P56782 [chloroplast] + 0.00239724 prot_P56790 [chloroplast] + 0.00163125 prot_P60129 [chloroplast] + 0.00139477 prot_P61839 [chloroplast] + 0.00161446 prot_P62095 [chloroplast] + 0.00152104 prot_P62100 [chloroplast] + 0.00138054 prot_P62109 [chloroplast] + 0.00172321 prot_P62113 [chloroplast] -> O2, oxygen [chloroplast] + 4 H+, proton [thylakoidLumen] + 2 Plastoquinol-9 [chloroplast]
   Genes: ATTaz_0_CG10110 and ATTaz_0_CG10250 and ATTaz_0_CG10360 and ATTaz_0_CG10850 and ATTaz_0_CG11080 and ATTaz_0_1G42060 and ATTaz_0_1G59500 and ATTaz_0_1G70150 and ATTaz_0_2G13910 and ATTaz_0_2G29660 and ATTaz_0_2G29860 and ATTaz_0_3G30370 and ATTaz_0_4G14310 and ATTaz_0_5G64940 and AtCg00070 and AtCg00080 and AtCg00220 and AtCg00300 and AtCg00550 and AtCg00560 and AtCg00570 and AtCg00580 and AtCg00690 and AtCg00700

665. photosystem II, EC 1.10.3.9
   2 H2O, water [chloroplast] + 4 H+, proton [chloroplast] + 4 Photon [chloroplast] + 2 Plastoquinone-9 [chloroplast] + 0.00847227 prot_G00279 [chloroplast] + 0.0043989 prot_G00287 [chloroplast] + 0.00585607 prot_G00307 [chloroplast] + 0.00411388 prot_G00566 [chloroplast] + 0.00354605 prot_G00567 [chloroplast] + 0.00863284 prot_G00585 [chloroplast] + 0.00334461 prot_G00915 [chloroplast] + 0.00747528 prot_G01159 [chloroplast] + 0.0106272 prot_G01304 [chloroplast] + 0.00340117 prot_G01583 [chloroplast] + 0.0170967 prot_G01604 [chloroplast] + 0.0118793 prot_G01641 [chloroplast] + 0.0266649 prot_G01705 [chloroplast] + 0.0114665 prot_G01724 [chloroplast] + 0.00342562 prot_P56779 [chloroplast] + 0.00150243 prot_P56781 [chloroplast] + 0.0025454 prot_P56782 [chloroplast] + 0.00239724 prot_P56790 [chloroplast] + 0.00163125 prot_P60129 [chloroplast] + 0.00139477 prot_P61839 [chloroplast] + 0.00161446 prot_P62095 [chloroplast] + 0.00152104 prot_P62100 [chloroplast] + 0.00138054 prot_P62109 [chloroplast] + 0.00172321 prot_P62113 [chloroplast] -> O2, oxygen [chloroplast] + 4 H+, proton [thylakoidLumen] + 2 Plastoquinol-9 [chloroplast]
   Genes: ATTaz_0_CG10050 and ATTaz_0_CG10310 and ATTaz_0_CG10360 and ATTaz_0_CG10850 and ATTaz_0_CG11080 and ATTaz_0_1G42060 and ATTaz_0_1G59500 and ATTaz_0_1G70150 and ATTaz_0_2G13910 and ATTaz_0_2G29660 and ATTaz_0_2G29860 and ATTaz_0_3G30370 and ATTaz_0_4G14310 and ATTaz_0_5G64940 and AtCg00070 and AtCg00080 and AtCg00220 and AtCg00300 and AtCg00550 and AtCg00560 and AtCg00570 and AtCg00580 and AtCg00690 and AtCg00700

666. photosystem II, EC 1.10.3.9
   2 H2O, water [chloroplast] + 4 H+, proton [chloroplast] + 4 Photon [chloroplast] + 2 Plastoquinone-9 [chloroplast] + 0.00847227 prot_G00279 [chloroplast] + 0.0043989 prot_G00287 [chloroplast] + 0.00585607 prot_G00307 [chloroplast] + 0.00411388 prot_G00566 [chloroplast] + 0.00354605 prot_G00567 [chloroplast] + 0.00863284 prot_G00585 [chloroplast] + 0.00334461 prot_G00915 [chloroplast] + 0.00721216 prot_G01119 [chloroplast] + 0.0106272 prot_G01304 [chloroplast] + 0.00340117 prot_G01624 [chloroplast] + 0.0118793 prot_G01643 [chloroplast] + 0.0266649 prot_G01705 [chloroplast] + 0.0170967 prot_G01706 [chloroplast] + 0.0114665 prot_G01724 [chloroplast] + 0.00342562 prot_P56779 [chloroplast] + 0.00150243 prot_P56781 [chloroplast] + 0.0025454 prot_P56782 [chloroplast] + 0.00239724 prot_P56790 [chloroplast] + 0.00163125 prot_P60129 [chloroplast] + 0.00139477 prot_P61839 [chloroplast] + 0.00161446 prot_P62095 [chloroplast] + 0.00152104 prot_P62100 [chloroplast] + 0.00138054 prot_P62109 [chloroplast] + 0.00172321 prot_P62113 [chloroplast] -> O2, oxygen [chloroplast] + 4 H+, proton [thylakoidLumen] + 2 Plastoquinol-9 [chloroplast]
   Genes: ATTaz_0_CG10310 and ATTaz_0_CG10360 and ATTaz_0_CG10570 and ATTaz_0_CG10990 and ATTaz_0_CG11200 and ATTaz_0_1G42060 and ATTaz_0_1G59500 and ATTaz_0_1G70150 and ATTaz_0_2G13910 and ATTaz_0_2G29660 and ATTaz_0_2G29860 and ATTaz_0_3G30370 and ATTaz_0_4G28460 and ATTaz_0_5G64940 and AtCg00070 and AtCg00080 and AtCg00220 and AtCg00300 and AtCg00550 and AtCg00560 and AtCg00570 and AtCg00580 and AtCg00690 and AtCg00700

667. photosystem II, EC 1.10.3.9
   2 H2O, water [chloroplast] + 4 H+, proton [chloroplast] + 4 Photon [chloroplast] + 2 Plastoquinone-9 [chloroplast] + 0.00847227 prot_G00279 [chloroplast] + 0.0043989 prot_G00287 [chloroplast] + 0.00585607 prot_G00307 [chloroplast] + 0.00411388 prot_G00566 [chloroplast] + 0.00354605 prot_G00567 [chloroplast] + 0.00863284 prot_G00585 [chloroplast] + 0.00334461 prot_G00915 [chloroplast] + 0.00747528 prot_G01159 [chloroplast] + 0.0106272 prot_G01304 [chloroplast] + 0.0118793 prot_G01641 [chloroplast] + 0.00884852 prot_G01678 [chloroplast] + 0.00340117 prot_G01683 [chloroplast] + 0.0266649 prot_G01705 [chloroplast] + 0.0170967 prot_G01706 [chloroplast] + 0.00342562 prot_P56779 [chloroplast] + 0.00150243 prot_P56781 [chloroplast] + 0.0025454 prot_P56782 [chloroplast] + 0.00239724 prot_P56790 [chloroplast] + 0.00163125 prot_P60129 [chloroplast] + 0.00139477 prot_P61839 [chloroplast] + 0.00161446 prot_P62095 [chloroplast] + 0.00152104 prot_P62100 [chloroplast] + 0.00138054 prot_P62109 [chloroplast] + 0.00172321 prot_P62113 [chloroplast] -> O2, oxygen [chloroplast] + 4 H+, proton [thylakoidLumen] + 2 Plastoquinol-9 [chloroplast]
   Genes: ATTaz_0_CG10050 and ATTaz_0_CG10250 and ATTaz_0_CG10360 and ATTaz_0_CG10990 and ATTaz_0_CG11000 and ATTaz_0_1G42060 and ATTaz_0_1G59500 and ATTaz_0_1G70150 and ATTaz_0_2G13910 and ATTaz_0_2G29660 and ATTaz_0_2G29860 and ATTaz_0_3G30370 and ATTaz_0_4G14310 and ATTaz_0_5G64940 and AtCg00070 and AtCg00080 and AtCg00220 and AtCg00300 and AtCg00550 and AtCg00560 and AtCg00570 and AtCg00580 and AtCg00690 and AtCg00700

668. photosystem II, EC 1.10.3.9
   2 H2O, water [chloroplast] + 4 H+, proton [chloroplast] + 4 Photon [chloroplast] + 2 Plastoquinone-9 [chloroplast] + 0.00847227 prot_G00279 [chloroplast] + 0.0043989 prot_G00287 [chloroplast] + 0.00585607 prot_G00307 [chloroplast] + 0.00411388 prot_G00566 [chloroplast] + 0.00354605 prot_G00567 [chloroplast] + 0.00863284 prot_G00585 [chloroplast] + 0.00334461 prot_G00915 [chloroplast] + 0.00747528 prot_G01159 [chloroplast] + 0.0106272 prot_G01304 [chloroplast] + 0.00340117 prot_G01583 [chloroplast] + 0.0170967 prot_G01589 [chloroplast] + 0.011025 prot_G01648 [chloroplast] + 0.0266649 prot_G01705 [chloroplast] + 0.0114665 prot_G01724 [chloroplast] + 0.00342562 prot_P56779 [chloroplast] + 0.00150243 prot_P56781 [chloroplast] + 0.0025454 prot_P56782 [chloroplast] + 0.00239724 prot_P56790 [chloroplast] + 0.00163125 prot_P60129 [chloroplast] + 0.00139477 prot_P61839 [chloroplast] + 0.00161446 prot_P62095 [chloroplast] + 0.00152104 prot_P62100 [chloroplast] + 0.00138054 prot_P62109 [chloroplast] + 0.00172321 prot_P62113 [chloroplast] -> O2, oxygen [chloroplast] + 4 H+, proton [thylakoidLumen] + 2 Plastoquinol-9 [chloroplast]
   Genes: ATTaz_0_CG10190 and ATTaz_0_CG10310 and ATTaz_0_CG10360 and ATTaz_0_CG10700 and ATTaz_0_CG11080 and ATTaz_0_1G42060 and ATTaz_0_1G59500 and ATTaz_0_1G70150 and ATTaz_0_2G13910 and ATTaz_0_2G29660 and ATTaz_0_2G29860 and ATTaz_0_3G30370 and ATTaz_0_4G14310 and ATTaz_0_5G64940 and AtCg00070 and AtCg00080 and AtCg00220 and AtCg00300 and AtCg00550 and AtCg00560 and AtCg00570 and AtCg00580 and AtCg00690 and AtCg00700

669. photosystem II, EC 1.10.3.9
   2 H2O, water [chloroplast] + 4 H+, proton [chloroplast] + 4 Photon [chloroplast] + 2 Plastoquinone-9 [chloroplast] + 0.00847227 prot_G00279 [chloroplast] + 0.0043989 prot_G00287 [chloroplast] + 0.00585607 prot_G00307 [chloroplast] + 0.00411388 prot_G00566 [chloroplast] + 0.00354605 prot_G00567 [chloroplast] + 0.00863284 prot_G00585 [chloroplast] + 0.00334461 prot_G00915 [chloroplast] + 0.00747528 prot_G01159 [chloroplast] + 0.0106272 prot_G01304 [chloroplast] + 0.00340117 prot_G01676 [chloroplast] + 0.0118793 prot_G01703 [chloroplast] + 0.0266649 prot_G01705 [chloroplast] + 0.0170967 prot_G01706 [chloroplast] + 0.0114665 prot_G01724 [chloroplast] + 0.00342562 prot_P56779 [chloroplast] + 0.00150243 prot_P56781 [chloroplast] + 0.0025454 prot_P56782 [chloroplast] + 0.00239724 prot_P56790 [chloroplast] + 0.00163125 prot_P60129 [chloroplast] + 0.00139477 prot_P61839 [chloroplast] + 0.00161446 prot_P62095 [chloroplast] + 0.00152104 prot_P62100 [chloroplast] + 0.00138054 prot_P62109 [chloroplast] + 0.00172321 prot_P62113 [chloroplast] -> O2, oxygen [chloroplast] + 4 H+, proton [thylakoidLumen] + 2 Plastoquinol-9 [chloroplast]
   Genes: ATTaz_0_CG10110 and ATTaz_0_CG10310 and ATTaz_0_CG10360 and ATTaz_0_CG10860 and ATTaz_0_CG10990 and ATTaz_0_1G42060 and ATTaz_0_1G59500 and ATTaz_0_1G70150 and ATTaz_0_2G13910 and ATTaz_0_2G29660 and ATTaz_0_2G29860 and ATTaz_0_3G30370 and ATTaz_0_4G14310 and ATTaz_0_5G64940 and AtCg00070 and AtCg00080 and AtCg00220 and AtCg00300 and AtCg00550 and AtCg00560 and AtCg00570 and AtCg00580 and AtCg00690 and AtCg00700

670. photosystem II, EC 1.10.3.9
   2 H2O, water [chloroplast] + 4 H+, proton [chloroplast] + 4 Photon [chloroplast] + 2 Plastoquinone-9 [chloroplast] + 0.00847227 prot_G00279 [chloroplast] + 0.0043989 prot_G00287 [chloroplast] + 0.00585607 prot_G00307 [chloroplast] + 0.00411388 prot_G00566 [chloroplast] + 0.00354605 prot_G00567 [chloroplast] + 0.00863284 prot_G00585 [chloroplast] + 0.00334461 prot_G00915 [chloroplast] + 0.00747528 prot_G01159 [chloroplast] + 0.0106272 prot_G01304 [chloroplast] + 0.0170967 prot_G01604 [chloroplast] + 0.00340117 prot_G01683 [chloroplast] + 0.0118793 prot_G01703 [chloroplast] + 0.0266649 prot_G01705 [chloroplast] + 0.0114665 prot_G01724 [chloroplast] + 0.00342562 prot_P56779 [chloroplast] + 0.00150243 prot_P56781 [chloroplast] + 0.0025454 prot_P56782 [chloroplast] + 0.00239724 prot_P56790 [chloroplast] + 0.00163125 prot_P60129 [chloroplast] + 0.00139477 prot_P61839 [chloroplast] + 0.00161446 prot_P62095 [chloroplast] + 0.00152104 prot_P62100 [chloroplast] + 0.00138054 prot_P62109 [chloroplast] + 0.00172321 prot_P62113 [chloroplast] -> O2, oxygen [chloroplast] + 4 H+, proton [thylakoidLumen] + 2 Plastoquinol-9 [chloroplast]
   Genes: ATTaz_0_CG10110 and ATTaz_0_CG10310 and ATTaz_0_CG10360 and ATTaz_0_CG10850 and ATTaz_0_CG11000 and ATTaz_0_1G42060 and ATTaz_0_1G59500 and ATTaz_0_1G70150 and ATTaz_0_2G13910 and ATTaz_0_2G29660 and ATTaz_0_2G29860 and ATTaz_0_3G30370 and ATTaz_0_4G14310 and ATTaz_0_5G64940 and AtCg00070 and AtCg00080 and AtCg00220 and AtCg00300 and AtCg00550 and AtCg00560 and AtCg00570 and AtCg00580 and AtCg00690 and AtCg00700

671. photosystem II, EC 1.10.3.9
   2 H2O, water [chloroplast] + 4 H+, proton [chloroplast] + 4 Photon [chloroplast] + 2 Plastoquinone-9 [chloroplast] + 0.00847227 prot_G00279 [chloroplast] + 0.0043989 prot_G00287 [chloroplast] + 0.00585607 prot_G00307 [chloroplast] + 0.00411388 prot_G00566 [chloroplast] + 0.00354605 prot_G00567 [chloroplast] + 0.00863284 prot_G00585 [chloroplast] + 0.00334461 prot_G00915 [chloroplast] + 0.00747528 prot_G01159 [chloroplast] + 0.0106272 prot_G01304 [chloroplast] + 0.00340117 prot_G01583 [chloroplast] + 0.0170967 prot_G01604 [chloroplast] + 0.0118793 prot_G01641 [chloroplast] + 0.00884852 prot_G01678 [chloroplast] + 0.0266649 prot_G01705 [chloroplast] + 0.00342562 prot_P56779 [chloroplast] + 0.00150243 prot_P56781 [chloroplast] + 0.0025454 prot_P56782 [chloroplast] + 0.00239724 prot_P56790 [chloroplast] + 0.00163125 prot_P60129 [chloroplast] + 0.00139477 prot_P61839 [chloroplast] + 0.00161446 prot_P62095 [chloroplast] + 0.00152104 prot_P62100 [chloroplast] + 0.00138054 prot_P62109 [chloroplast] + 0.00172321 prot_P62113 [chloroplast] -> O2, oxygen [chloroplast] + 4 H+, proton [thylakoidLumen] + 2 Plastoquinol-9 [chloroplast]
   Genes: ATTaz_0_CG10050 and ATTaz_0_CG10250 and ATTaz_0_CG10360 and ATTaz_0_CG10850 and ATTaz_0_CG11080 and ATTaz_0_1G42060 and ATTaz_0_1G59500 and ATTaz_0_1G70150 and ATTaz_0_2G13910 and ATTaz_0_2G29660 and ATTaz_0_2G29860 and ATTaz_0_3G30370 and ATTaz_0_4G14310 and ATTaz_0_5G64940 and AtCg00070 and AtCg00080 and AtCg00220 and AtCg00300 and AtCg00550 and AtCg00560 and AtCg00570 and AtCg00580 and AtCg00690 and AtCg00700

672. photosystem II, EC 1.10.3.9
   2 H2O, water [chloroplast] + 4 H+, proton [chloroplast] + 4 Photon [chloroplast] + 2 Plastoquinone-9 [chloroplast] + 0.00847227 prot_G00279 [chloroplast] + 0.0043989 prot_G00287 [chloroplast] + 0.00585607 prot_G00307 [chloroplast] + 0.00411388 prot_G00566 [chloroplast] + 0.00354605 prot_G00567 [chloroplast] + 0.00863284 prot_G00585 [chloroplast] + 0.00334461 prot_G00915 [chloroplast] + 0.00747528 prot_G01159 [chloroplast] + 0.0106272 prot_G01304 [chloroplast] + 0.00340117 prot_G01583 [chloroplast] + 0.0170967 prot_G01589 [chloroplast] + 0.011025 prot_G01648 [chloroplast] + 0.00884852 prot_G01678 [chloroplast] + 0.0266649 prot_G01705 [chloroplast] + 0.00342562 prot_P56779 [chloroplast] + 0.00150243 prot_P56781 [chloroplast] + 0.0025454 prot_P56782 [chloroplast] + 0.00239724 prot_P56790 [chloroplast] + 0.00163125 prot_P60129 [chloroplast] + 0.00139477 prot_P61839 [chloroplast] + 0.00161446 prot_P62095 [chloroplast] + 0.00152104 prot_P62100 [chloroplast] + 0.00138054 prot_P62109 [chloroplast] + 0.00172321 prot_P62113 [chloroplast] -> O2, oxygen [chloroplast] + 4 H+, proton [thylakoidLumen] + 2 Plastoquinol-9 [chloroplast]
   Genes: ATTaz_0_CG10190 and ATTaz_0_CG10250 and ATTaz_0_CG10360 and ATTaz_0_CG10700 and ATTaz_0_CG11080 and ATTaz_0_1G42060 and ATTaz_0_1G59500 and ATTaz_0_1G70150 and ATTaz_0_2G13910 and ATTaz_0_2G29660 and ATTaz_0_2G29860 and ATTaz_0_3G30370 and ATTaz_0_4G14310 and ATTaz_0_5G64940 and AtCg00070 and AtCg00080 and AtCg00220 and AtCg00300 and AtCg00550 and AtCg00560 and AtCg00570 and AtCg00580 and AtCg00690 and AtCg00700

Subsystem: Lightreactions